A KEGG organism pathway
Organism: Metallosphaera sedula Ron 12/II (Prokaryotes > Archaea > Thermoproteota > Metallosphaera)
Genes are placed on KEGG's reference pathway by orthology. The organism may not use every step.

Reaction sequence 1
Step 1: Phosphoenolpyruvate + D-Erythrose 4-phosphate => 2-Dehydro-3-deoxy-D-arabino-heptonate 7-phosphate. Phosphoenolpyruvate + D-Erythrose 4-phosphate + H2O <=> 2-Dehydro-3-deoxy-D-arabino-heptonate 7-phosphate + Orthophosphate (R01826, EC 2.5.1.54). Catalysed by 3-deoxy-7-phosphoheptulonate synthase: aroF (DFR88_08820).
Step 2: 2-Dehydro-3-deoxy-D-arabino-heptonate 7-phosphate => 3-Dehydroquinate. 2-Dehydro-3-deoxy-D-arabino-heptonate 7-phosphate <=> 3-Dehydroquinate + Orthophosphate (R03083, EC 4.2.3.4). Catalysed by 3-dehydroquinate synthase: DFR88_08825.
Step 3: 3-Dehydroquinate => 3-Dehydroshikimate. 3-Dehydroquinate <=> 3-Dehydroshikimate + H2O (R03084, EC 4.2.1.10). Catalysed by 3-dehydroquinate dehydratase I: DFR88_08850.
Step 4: 3-Dehydroshikimate => Shikimate. Shikimate + NADP+ <=> 3-Dehydroshikimate + NADPH + H+ (R02413, EC 1.1.1.25). Catalysed by shikimate dehydrogenase: DFR88_08830.
Step 5: Shikimate => Shikimate 3-phosphate. ATP + Shikimate <=> ADP + Shikimate 3-phosphate (R02412, EC 2.7.1.71). Catalysed by shikimate kinase: DFR88_08840.
Step 6: Shikimate 3-phosphate => 5-O-(1-Carboxyvinyl)-3-phosphoshikimate. Phosphoenolpyruvate + Shikimate 3-phosphate <=> Orthophosphate + 5-O-(1-Carboxyvinyl)-3-phosphoshikimate (R03460, EC 2.5.1.19). Catalysed by 3-phosphoshikimate 1-carboxyvinyltransferase: DFR88_08845.
Step 7: 5-O-(1-Carboxyvinyl)-3-phosphoshikimate => Chorismate. 5-O-(1-Carboxyvinyl)-3-phosphoshikimate <=> Chorismate + Orthophosphate (R01714, EC 4.2.3.5). Catalysed by chorismate synthase: DFR88_08835.

Reaction sequence 2
Step 1: Glycerone phosphate <=> D-Glyceraldehyde 3-phosphate. D-Glyceraldehyde 3-phosphate <=> Glycerone phosphate (R01015, EC 5.3.1.1). Catalysed by triosephosphate isomerase (TIM): tpiA (DFR88_11055).
Step 2: D-Glyceraldehyde 3-phosphate <=> 3-Phospho-D-glyceroyl phosphate. D-Glyceraldehyde 3-phosphate + Orthophosphate + NAD+ <=> 3-Phospho-D-glyceroyl phosphate + NADH + H+ (R01061, EC 1.2.1.59). Catalysed by glyceraldehyde-3-phosphate dehydrogenase (NAD(P)+) (phosphorylating): DFR88_10010. Alternatively: D-Glyceraldehyde 3-phosphate + Orthophosphate + NADP+ <=> 3-Phospho-D-glyceroyl phosphate + NADPH + H+ (R01063, EC 1.2.1.59). Catalysed by glyceraldehyde-3-phosphate dehydrogenase (NAD(P)+) (phosphorylating): DFR88_10010.
Step 3: 3-Phospho-D-glyceroyl phosphate <=> 3-Phospho-D-glycerate. ATP + 3-Phospho-D-glycerate <=> ADP + 3-Phospho-D-glyceroyl phosphate (R01512, EC 2.7.2.3). Catalysed by phosphoglycerate kinase: pgk (DFR88_10005).
Step 4: 3-Phospho-D-glycerate <=> 2-Phospho-D-glycerate. 2-Phospho-D-glycerate <=> 3-Phospho-D-glycerate (R01518, EC 5.4.2.11, 5.4.2.12). Catalysed by 2,3-bisphosphoglycerate-dependent phosphoglycerate mutase: DFR88_02695; 2,3-bisphosphoglycerate-independent phosphoglycerate mutase: DFR88_07030.
Step 5: 2-Phospho-D-glycerate <=> Phosphoenolpyruvate. 2-Phospho-D-glycerate <=> Phosphoenolpyruvate + H2O (R00658, EC 4.2.1.11). Catalysed by enolase 1/2/3: DFR88_09905.
Step 6: Phosphoenolpyruvate => Pyruvate. ATP + Pyruvate <=> ADP + Phosphoenolpyruvate (R00200, EC 2.7.1.40). Catalysed by pyruvate kinase: pyk (DFR88_11255).

Reaction sequence 3
Step 1: Chorismate => Anthranilate. Chorismate + Ammonia <=> Anthranilate + Pyruvate + H2O (R00985, EC 4.1.3.27). Catalysed by anthranilate synthase component I: DFR88_09810; anthranilate synthase component II: DFR88_09815. Alternatively: Chorismate + L-Glutamine <=> Anthranilate + Pyruvate + L-Glutamate (R00986, EC 4.1.3.27). Catalysed by anthranilate synthase component I: DFR88_09810; anthranilate synthase component II: DFR88_09815.
Step 2: Anthranilate => N-(5-Phospho-D-ribosyl)anthranilate. N-(5-Phospho-D-ribosyl)anthranilate + Diphosphate <=> Anthranilate + 5-Phospho-alpha-D-ribose 1-diphosphate (R01073, EC 2.4.2.18). Catalysed by anthranilate phosphoribosyltransferase: trpD (DFR88_09800).
Step 3: N-(5-Phospho-D-ribosyl)anthranilate <=> 1-(2-Carboxyphenylamino)-1-deoxy-D-ribulose 5-phosphate (R03509, EC 5.3.1.24). Catalysed by phosphoribosylanthranilate isomerase: DFR88_09805; phosphoribosyl isomerase A: DFR88_08455.
Step 4: 1-(2-Carboxyphenylamino)-1-deoxy-D-ribulose 5-phosphate => Indoleglycerol phosphate. 1-(2-Carboxyphenylamino)-1-deoxy-D-ribulose 5-phosphate <=> Indoleglycerol phosphate + CO2 + H2O (R03508, EC 4.1.1.48). Catalysed by indole-3-glycerol phosphate synthase: DFR88_09820.
Step 5: Indoleglycerol phosphate => L-Tryptophan. L-Serine + Indoleglycerol phosphate <=> L-Tryptophan + D-Glyceraldehyde 3-phosphate + H2O (R02722, EC 4.2.1.20). Catalysed by tryptophan synthase alpha chain: DFR88_09795; tryptophan synthase beta chain: DFR88_09790.

Reaction sequence 4
Step 1: L-Aspartate => 4-Phospho-L-aspartate. ATP + L-Aspartate <=> ADP + 4-Phospho-L-aspartate (R00480, EC 2.7.2.4). Catalysed by aspartate kinase: DFR88_09745.
Step 2: 4-Phospho-L-aspartate => L-Aspartate 4-semialdehyde. L-Aspartate 4-semialdehyde + Orthophosphate + NADP+ <=> 4-Phospho-L-aspartate + NADPH + H+ (R02291, EC 1.2.1.11). Catalysed by aspartate-semialdehyde dehydrogenase: asd (DFR88_09740).
Step 3: L-Aspartate 4-semialdehyde => L-Homoserine. L-Homoserine + NAD+ <=> L-Aspartate 4-semialdehyde + NADH + H+ (R01773, EC 1.1.1.3). Catalysed by homoserine dehydrogenase: DFR88_08155. Alternatively: L-Homoserine + NADP+ <=> L-Aspartate 4-semialdehyde + NADPH + H+ (R01775, EC 1.1.1.3). Catalysed by homoserine dehydrogenase: DFR88_08155.
Step 4: L-Homoserine => O-Phospho-L-homoserine. ATP + L-Homoserine <=> ADP + O-Phospho-L-homoserine (R01771, EC 2.7.1.39). Catalysed by homoserine kinase: DFR88_03220.
Step 5: O-Phospho-L-homoserine => L-Threonine. O-Phospho-L-homoserine + H2O <=> L-Threonine + Orthophosphate (R01466, EC 4.2.3.1). Catalysed by threonine synthase: DFR88_09750, DFR88_11315.

Reaction sequence 5
Step 1: L-2-Aminoadipate => LysW-gamma-L-alpha-aminoadipate. L-2-Aminoadipate + alpha-Aminoadipate carrier protein LysW + ATP <=> LysW-gamma-L-alpha-aminoadipate + ADP + Orthophosphate (R09775, EC 6.3.2.43). Catalysed by [lysine-biosynthesis-protein LysW]---L-2-aminoadipate ligase: lysX (DFR88_05800).
Step 2: LysW-gamma-L-alpha-aminoadipate => LysW-gamma-L-alpha-aminoadipyl 6-phosphate. LysW-gamma-L-alpha-aminoadipate + ATP <=> LysW-gamma-L-alpha-aminoadipyl 6-phosphate + ADP (R09776, EC 2.7.2.17). Catalysed by [amino group carrier protein]-L-2-aminoadipate/L-glutamate 6-kinase: DFR88_05815.
Step 3: LysW-gamma-L-alpha-aminoadipyl 6-phosphate => LysW-gamma-L-alpha-aminoadipate 6-semialdehyde. LysW-gamma-L-alpha-aminoadipyl 6-phosphate + NADPH + H+ <=> LysW-gamma-L-alpha-aminoadipate 6-semialdehyde + NADP+ + Orthophosphate (R09777, EC 1.2.1.103). Catalysed by [amino group carrier protein]-6-phospho-L-2-aminoadipate/5-phospho-L-glutamate reductase: DFR88_05820.
Step 4: LysW-gamma-L-alpha-aminoadipate 6-semialdehyde => LysW-gamma-L-lysine. LysW-gamma-L-alpha-aminoadipate 6-semialdehyde + L-Glutamate <=> LysW-gamma-L-lysine + 2-Oxoglutarate (R09778, EC 2.6.1.118). Catalysed by [amino-group carrier protein]-gamma-(L-lysyl/L-ornithyl)-L-glutamate aminotransferase: DFR88_05795.
Step 5: LysW-gamma-L-lysine => L-Lysine. LysW-gamma-L-lysine + H2O <=> L-Lysine + alpha-Aminoadipate carrier protein LysW (R09779, EC 3.5.1.130). Catalysed by [amino group carrier protein]-lysine/ornithine hydrolase: DFR88_05790.

Reaction sequence 6
Step 1: L-Glutamate => LysW-L-glutamate. L-Glutamate + alpha-Aminoadipate carrier protein LysW + ATP <=> LysW-L-glutamate + ADP + Orthophosphate (R10929, EC 6.3.2.60). Catalysed by glutamate---[amino group carrier protein] ligase: lysX (DFR88_08220).
Step 2: LysW-L-glutamate => LysW-L-glutamyl 5-phosphate. LysW-L-glutamate + ATP <=> LysW-L-glutamyl 5-phosphate + ADP (R10930, EC 2.7.2.19). Catalysed by [amino group carrier protein]-L-2-aminoadipate/L-glutamate 6-kinase: DFR88_05815.
Step 3: LysW-L-glutamyl 5-phosphate => LysW-L-glutamate 5-semialdehyde. LysW-L-glutamyl 5-phosphate + NADPH + H+ <=> LysW-L-glutamate 5-semialdehyde + NADP+ + Orthophosphate (R10931, EC 1.2.1.106). Catalysed by [amino group carrier protein]-6-phospho-L-2-aminoadipate/5-phospho-L-glutamate reductase: DFR88_05820.
Step 4: LysW-L-glutamate 5-semialdehyde => LysW-L-ornithine. LysW-L-glutamate 5-semialdehyde + L-Glutamate <=> LysW-L-ornithine + 2-Oxoglutarate (R10932, EC 2.6.1.-). Catalysed by [amino-group carrier protein]-gamma-(L-lysyl/L-ornithyl)-L-glutamate aminotransferase: DFR88_05795.
Step 5: LysW-L-ornithine => L-Ornithine. LysW-L-ornithine + H2O <=> L-Ornithine + alpha-Aminoadipate carrier protein LysW (R10933, EC 3.5.1.132). Catalysed by [amino group carrier protein]-lysine/ornithine hydrolase: DFR88_05790.

Reaction sequence 7
Step 1: Oxaloacetate + Acetyl-CoA => Citrate. Citrate + CoA <=> Acetyl-CoA + H2O + Oxaloacetate (R00351, EC 2.3.3.1, 2.3.3.5). Catalysed by citrate synthase: DFR88_05210, DFR88_10690.
Step 2: Citrate => Isocitrate. Citrate <=> cis-Aconitate + H2O (R01325, EC 4.2.1.3). Catalysed by aconitate hydratase: acnA (DFR88_10975). Then: Isocitrate <=> cis-Aconitate + H2O (R01900, EC 4.2.1.3). Catalysed by aconitate hydratase: acnA. Alternatively: Citrate <=> Isocitrate (R01324, EC 4.2.1.3). Catalysed by aconitate hydratase: acnA.
Step 3: Isocitrate => 2-Oxoglutarate. Isocitrate + NADP+ <=> Oxalosuccinate + NADPH + H+ (R01899, EC 1.1.1.42). Catalysed by isocitrate dehydrogenase: DFR88_03065. Then: Oxalosuccinate <=> 2-Oxoglutarate + CO2 (R00268, EC 1.1.1.42). Catalysed by isocitrate dehydrogenase: DFR88_03065. Alternatively: Isocitrate + NADP+ <=> 2-Oxoglutarate + CO2 + NADPH + H+ (R00267, EC 1.1.1.42). Catalysed by isocitrate dehydrogenase: DFR88_03065.

Reaction sequence 8
Step 1: D-Fructose 6-phosphate <=> D-arabino-Hex-3-ulose 6-phosphate. D-arabino-Hex-3-ulose 6-phosphate <=> D-Fructose 6-phosphate (R05339, EC 5.3.1.27). Catalysed by 6-phospho-3-hexuloisomerase: hxlB (DFR88_05435).
Step 2: D-arabino-Hex-3-ulose 6-phosphate <=> D-Ribulose 5-phosphate. D-Ribulose 5-phosphate + Formaldehyde <=> D-arabino-Hex-3-ulose 6-phosphate (R05338, EC 4.1.2.43). Catalysed by 3-hexulose-6-phosphate synthase: DFR88_05485.
Step 3: D-Ribulose 5-phosphate <=> D-Ribose 5-phosphate. D-Ribose 5-phosphate <=> D-Ribulose 5-phosphate (R01056, EC 5.3.1.6). Catalysed by ribose 5-phosphate isomerase A: rpiA (DFR88_06745).

Reaction sequence 9
Step 1: Carbamoyl phosphate + L-Ornithine => L-Citrulline. Carbamoyl phosphate + L-Ornithine <=> Orthophosphate + L-Citrulline (R01398, EC 2.1.3.3). Catalysed by ornithine carbamoyltransferase: argF (DFR88_09725).
Step 2: L-Citrulline + L-Aspartate => N-(L-Arginino)succinate. ATP + L-Citrulline + L-Aspartate <=> AMP + Diphosphate + N-(L-Arginino)succinate (R01954, EC 6.3.4.5). Catalysed by argininosuccinate synthase: DFR88_08240.
Step 3: N-(L-Arginino)succinate => L-Arginine + Fumarate. N-(L-Arginino)succinate <=> Fumarate + L-Arginine (R01086, EC 4.3.2.1). Catalysed by argininosuccinate lyase: argH (DFR88_08235).

Reaction sequence 10 (genes listed for only part of it)
Step 1: Pyruvate => (S)-2-Acetolactate. (S)-2-Acetolactate + CO2 <=> 2 Pyruvate (R00226, EC 2.2.1.6). Catalysed by acetolactate synthase I/II/III large subunit: DFR88_01330, DFR88_04425, DFR88_08530.
Step 2: (S)-2-Acetolactate <=> 3-Hydroxy-3-methyl-2-oxobutanoic acid (R05071, EC 1.1.1.86). Catalysed by ketol-acid reductoisomerase: DFR88_08540.
Step 3: 3-Hydroxy-3-methyl-2-oxobutanoic acid => (R)-2,3-Dihydroxy-3-methylbutanoate. (R)-2,3-Dihydroxy-3-methylbutanoate + NADP+ <=> 3-Hydroxy-3-methyl-2-oxobutanoic acid + NADPH + H+ (R04440, EC 1.1.1.86). Catalysed by ketol-acid reductoisomerase: DFR88_08540.
* Alternative to steps 2-3: (S)-2-Acetolactate => (R)-2,3-Dihydroxy-3-methylbutanoate. (R)-2,3-Dihydroxy-3-methylbutanoate + NADP+ <=> (S)-2-Acetolactate + NADPH + H+ (R04439, EC 1.1.1.86). Catalysed by ketol-acid reductoisomerase: DFR88_08540.
Step 4: (R)-2,3-Dihydroxy-3-methylbutanoate => 3-Methyl-2-oxobutanoic acid. (R)-2,3-Dihydroxy-3-methylbutanoate <=> 3-Methyl-2-oxobutanoic acid + H2O (R04441, EC 4.2.1.9). Catalysed by dihydroxy-acid dehydratase: ilvD (DFR88_03025).
Step 5: 3-Methyl-2-oxobutanoic acid <=> L-Valine. Reaction R01214. No gene is listed for this step.
Step 6: New starting compound: 2-Oxobutanoate => (S)-2-Aceto-2-hydroxybutanoate. Pyruvate + 2-Oxobutanoate <=> (S)-2-Aceto-2-hydroxybutanoate + CO2 (R08648, EC 2.2.1.6). Catalysed by acetolactate synthase I/II/III large subunit: DFR88_01330, DFR88_04425, DFR88_08530.
Step 7: (S)-2-Aceto-2-hydroxybutanoate <=> (R)-3-Hydroxy-3-methyl-2-oxopentanoate (R05069, EC 1.1.1.86). Catalysed by ketol-acid reductoisomerase: DFR88_08540.
Step 8: (R)-3-Hydroxy-3-methyl-2-oxopentanoate => (R)-2,3-Dihydroxy-3-methylpentanoate. (R)-2,3-Dihydroxy-3-methylpentanoate + NADP+ <=> (R)-3-Hydroxy-3-methyl-2-oxopentanoate + NADPH + H+ (R05068, EC 1.1.1.86). Catalysed by ketol-acid reductoisomerase: DFR88_08540.
Step 9: (R)-2,3-Dihydroxy-3-methylpentanoate => (S)-3-Methyl-2-oxopentanoic acid. (R)-2,3-Dihydroxy-3-methylpentanoate <=> (S)-3-Methyl-2-oxopentanoic acid + H2O (R05070, EC 4.2.1.9). Catalysed by dihydroxy-acid dehydratase: ilvD.
Step 10: (S)-3-Methyl-2-oxopentanoic acid <=> L-Isoleucine. Reaction R02199. No gene is listed for this step.

Reaction sequence 11 (genes listed for only part of it)
Step 1: 5-Phospho-alpha-D-ribose 1-diphosphate => 1-(5-Phospho-D-ribosyl)-ATP. 1-(5-Phospho-D-ribosyl)-ATP + Diphosphate <=> ATP + 5-Phospho-alpha-D-ribose 1-diphosphate (R01071, EC 2.4.2.17). Catalysed by ATP phosphoribosyltransferase: DFR88_08460.
Step 2: 1-(5-Phospho-D-ribosyl)-ATP => Phosphoribosyl-AMP. 1-(5-Phospho-D-ribosyl)-ATP + H2O <=> Phosphoribosyl-AMP + Diphosphate (R04035, EC 3.6.1.31). Catalysed by phosphoribosyl-ATP pyrophosphohydrolase: hisE (DFR88_08435).
Step 3: Phosphoribosyl-AMP => 5-(5-Phospho-D-ribosylaminoformimino)-1-(5-phosphoribosyl)-imidazole-4-carboxamide. Phosphoribosyl-AMP + H2O <=> 5-(5-Phospho-D-ribosylaminoformimino)-1-(5-phosphoribosyl)-imidazole-4-carboxamide (R04037, EC 3.5.4.19). Catalysed by phosphoribosyl-AMP cyclohydrolase: DFR88_08425.
Step 4: 5-(5-Phospho-D-ribosylaminoformimino)-1-(5-phosphoribosyl)-imidazole-4-carboxamide <=> N-(5'-Phospho-D-1'-ribulosylformimino)-5-amino-1-(5''-phospho-D-ribosyl)-4-imidazolecarboxamide (R04640, EC 5.3.1.16). Catalysed by phosphoribosyl isomerase A: DFR88_08455.
Step 5: N-(5'-Phospho-D-1'-ribulosylformimino)-5-amino-1-(5''-phospho-D-ribosyl)-4-imidazolecarboxamide => D-erythro-1-(Imidazol-4-yl)glycerol 3-phosphate. N-(5'-Phospho-D-1'-ribulosylformimino)-5-amino-1-(5''-phospho-D-ribosyl)-4-imidazolecarboxamide + L-Glutamine <=> D-erythro-1-(Imidazol-4-yl)glycerol 3-phosphate + 1-(5'-Phosphoribosyl)-5-amino-4-imidazolecarboxamide + L-Glutamate (R04558, EC 4.3.2.10). Catalysed by imidazole glycerol-phosphate synthase subunit HisF: DFR88_08445; imidazole glycerol-phosphate synthase subunit HisH: hisH (DFR88_08430).
Step 6: D-erythro-1-(Imidazol-4-yl)glycerol 3-phosphate => 3-(Imidazol-4-yl)-2-oxopropyl phosphate. D-erythro-1-(Imidazol-4-yl)glycerol 3-phosphate <=> 3-(Imidazol-4-yl)-2-oxopropyl phosphate + H2O (R03457, EC 4.2.1.19). Catalysed by imidazoleglycerol-phosphate dehydratase: hisBd (DFR88_08450).
Step 7: 3-(Imidazol-4-yl)-2-oxopropyl phosphate => L-Histidinol phosphate. L-Histidinol phosphate + 2-Oxoglutarate <=> 3-(Imidazol-4-yl)-2-oxopropyl phosphate + L-Glutamate (R03243, EC 2.6.1.9). Catalysed by histidinol-phosphate aminotransferase: hisC (DFR88_08465).
Step 8: L-Histidinol phosphate => L-Histidinol. Reaction R03013. No gene is listed for this step.
Step 9: L-Histidinol => L-Histidinal. L-Histidinol + NAD+ <=> L-Histidinal + NADH + H+ (R03012, EC 1.1.1.23). Catalysed by histidinol dehydrogenase: hisD (DFR88_08440).
Step 10: L-Histidinal => L-Histidine. L-Histidinal + H2O + NAD+ <=> L-Histidine + NADH + H+ (R01163, EC 1.1.1.23). Catalysed by histidinol dehydrogenase: hisD.

Reaction sequence 12 (genes listed for only part of it)
Step 1: L-Aspartate => 4-Phospho-L-aspartate. Reaction R00480 (DFR88_09745), as in step 1 of reaction sequence 4.
Step 2: 4-Phospho-L-aspartate => L-Aspartate 4-semialdehyde. Reaction R02291 (asd), as in step 2 of reaction sequence 4.
Step 3: L-Aspartate 4-semialdehyde => L-Homoserine. Reaction R01773 (DFR88_08155), as in step 3 of reaction sequence 4. Alternatively: Reaction R01775 (DFR88_08155), as in step 3 of reaction sequence 4.
Step 4: L-Homoserine => O-Succinyl-L-homoserine. Reaction R01777. No gene is listed for this step.
Step 5: O-Succinyl-L-homoserine => L-Cystathionine. O-Succinyl-L-homoserine + L-Cysteine <=> L-Cystathionine + Succinate (R03260, EC 2.5.1.48). Catalysed by cystathionine gamma-synthase: DFR88_03215.
Step 6: From the product of step 3: L-Homoserine => O-Phospho-L-homoserine. Reaction R01771 (DFR88_03220), as in step 4 of reaction sequence 4.
Step 7: O-Phospho-L-homoserine => L-Cystathionine. Reaction R13363. No gene is listed for this step.
Step 8: L-Cystathionine => L-Homocysteine. Reaction R01286. No gene is listed for this step.
Step 9: L-Homocysteine => L-Methionine. 5-Methyltetrahydropteroyltri-L-glutamate + L-Homocysteine <=> Tetrahydropteroyltri-L-glutamate + L-Methionine (R04405, EC 2.1.1.14). Catalysed by 5-methyltetrahydropteroyltriglutamate--homocysteine methyltransferase: DFR88_06975, DFR88_06980.

Reaction sequence 13
Step 1: Chorismate <=> Prephenate (R01715, EC 5.4.99.5). Catalysed by chorismate mutase / prephenate dehydrogenase: DFR88_08815.
Step 2: Prephenate => Phenylpyruvate. Prephenate <=> Phenylpyruvate + H2O + CO2 (R01373, EC 4.2.1.51). Catalysed by prephenate dehydratase: DFR88_06635.
Step 3: Phenylpyruvate => L-Phenylalanine. L-Phenylalanine + 2-Oxoglutarate <=> Phenylpyruvate + L-Glutamate (R00694, EC 2.6.1.1, 2.6.1.9). Catalysed by aspartate aminotransferase: DFR88_09825; histidinol-phosphate aminotransferase: hisC.

Reaction sequence 14
Step 1: Chorismate => Prephenate. Reaction R01715 (DFR88_08815), as in step 1 of reaction sequence 13.
Step 2: Prephenate => 3-(4-Hydroxyphenyl)pyruvate. Prephenate + NAD+ <=> 3-(4-Hydroxyphenyl)pyruvate + CO2 + NADH + H+ (R01728, EC 1.3.1.12). Catalysed by chorismate mutase / prephenate dehydrogenase: DFR88_08815.
Step 3: 3-(4-Hydroxyphenyl)pyruvate => L-Tyrosine. L-Tyrosine + 2-Oxoglutarate <=> 3-(4-Hydroxyphenyl)pyruvate + L-Glutamate (R00734, EC 2.6.1.1, 2.6.1.9). Catalysed by aspartate aminotransferase: DFR88_09825; histidinol-phosphate aminotransferase: hisC.

Reaction sequence 15 (genes listed for only part of it)
Step 1: D-Fructose 6-phosphate + D-Glyceraldehyde 3-phosphate <=> D-Erythrose 4-phosphate + D-Xylulose 5-phosphate (R01067, EC 2.2.1.1). Catalysed by transketolase: DFR88_08805, DFR88_08810.
Step 2: D-Erythrose 4-phosphate + D-Fructose 6-phosphate <=> Sedoheptulose 7-phosphate + D-Glyceraldehyde 3-phosphate. Reaction R08575. No gene is listed for this step.
Step 3: Sedoheptulose 7-phosphate + D-Glyceraldehyde 3-phosphate <=> D-Ribose 5-phosphate + D-Xylulose 5-phosphate (R01641, EC 2.2.1.1). Catalysed by transketolase: DFR88_08805, DFR88_08810.
Step 4: D-Xylulose 5-phosphate <=> D-Ribulose 5-phosphate. Reaction R01529. No gene is listed for this step.
Step 5: D-Ribulose 5-phosphate <=> D-Ribose 5-phosphate. Reaction R01056 (rpiA), as in step 3 of reaction sequence 8.

Reaction sequence 16 (genes listed for only part of it)
Step 1: Pyruvate => (R)-2-Methylmalate. Reaction R07399. No gene is listed for this step.
Step 2: (R)-2-Methylmalate => 2-Methylmaleate. (R)-2-Methylmalate <=> 2-Methylmaleate + H2O (R03896, EC 4.2.1.35). Catalysed by 3-isopropylmalate/(R)-2-methylmalate dehydratase large subunit: DFR88_02400; 3-isopropylmalate/(R)-2-methylmalate dehydratase small subunit: DFR88_02405.
Step 3: 2-Methylmaleate => D-erythro-3-Methylmalate. 2-Methylmaleate + H2O <=> D-erythro-3-Methylmalate (R03898, EC 4.2.1.35). Catalysed by 3-isopropylmalate/(R)-2-methylmalate dehydratase large subunit: DFR88_02400; 3-isopropylmalate/(R)-2-methylmalate dehydratase small subunit: DFR88_02405.
Step 4: D-erythro-3-Methylmalate => 2-Oxobutanoate. 2-Oxobutanoate + CO2 + NADH + H+ <=> D-erythro-3-Methylmalate + NAD+ (R00994, EC 1.1.1.85). Catalysed by 3-isopropylmalate dehydrogenase: DFR88_06225.

Further reactions
* L-Aspartate 4-semialdehyde => (2S,4S)-4-Hydroxy-2,3,4,5-tetrahydrodipicolinate. L-Aspartate 4-semialdehyde + Pyruvate <=> (2S,4S)-4-Hydroxy-2,3,4,5-tetrahydrodipicolinate + H2O (R10147, EC 4.3.3.7). Catalysed by 4-hydroxy-tetrahydrodipicolinate synthase: DFR88_07845.
* N-Succinyl-LL-2,6-diaminoheptanedioate => LL-2,6-Diaminoheptanedioate. N-Succinyl-LL-2,6-diaminoheptanedioate + H2O <=> Succinate + LL-2,6-Diaminoheptanedioate (R02734, EC 3.5.1.18). Catalysed by succinyl-diaminopimelate desuccinylase: DFR88_09085.
* L-Glutamate => N-Acetyl-L-glutamate. Acetyl-CoA + L-Glutamate <=> CoA + N-Acetyl-L-glutamate (R00259, EC 2.3.1.1). Catalysed by N-acetylglutamate synthase: DFR88_11260.
* L-Threonine => 2-Oxobutanoate. L-Threonine <=> 2-Oxobutanoate + Ammonia (R00996, EC 4.3.1.19). Catalysed by threonine dehydratase: DFR88_06640.
* L-Methionine => S-Adenosyl-L-methionine. Orthophosphate + Diphosphate + S-Adenosyl-L-methionine <=> ATP + L-Methionine + H2O (R00177, EC 2.5.1.6). Catalysed by S-adenosylmethionine synthetase: DFR88_05465.
* D-Fructose 1,6-bisphosphate <=> D-Glyceraldehyde 3-phosphate. D-Fructose 1,6-bisphosphate <=> Glycerone phosphate + D-Glyceraldehyde 3-phosphate (R01068, EC 4.1.2.13). Catalysed by fructose 1,6-bisphosphate aldolase/phosphatase: DFR88_06900; fructose-bisphosphate aldolase, class I: DFR88_05430.
* (S)-1-Pyrroline-5-carboxylate => L-Proline. L-Proline + NADP+ <=> (S)-1-Pyrroline-5-carboxylate + NADPH + H+ (R01251, EC 1.5.1.2). Catalysed by pyrroline-5-carboxylate reductase: DFR88_01630.
* 3-Phospho-D-glycerate <=> 3-Phosphonooxypyruvate. 3-Phospho-D-glycerate + NAD+ <=> 3-Phosphonooxypyruvate + NADH + H+ (R01513, EC 1.1.1.95). Catalysed by D-3-phosphoglycerate dehydrogenase / 2-oxoglutarate reductase: DFR88_09870.
* L-Arogenate => L-Phenylalanine. L-Arogenate <=> L-Phenylalanine + H2O + CO2 (R00691, EC 4.2.1.51). Catalysed by prephenate dehydratase: DFR88_06635.
* D-Ribose 5-phosphate => 5-Phospho-alpha-D-ribose 1-diphosphate. ATP + D-Ribose 5-phosphate <=> AMP + 5-Phospho-alpha-D-ribose 1-diphosphate (R01049, EC 2.7.6.1). Catalysed by ribose-phosphate pyrophosphokinase: DFR88_09260.
* 3-Methyl-2-oxobutanoic acid => alpha-Isopropylmalate. alpha-Isopropylmalate + CoA <=> Acetyl-CoA + 3-Methyl-2-oxobutanoic acid + H2O (R01213, EC 2.3.3.13). Catalysed by 2-isopropylmalate synthase: DFR88_03465, DFR88_07680, lysS (DFR88_09410).
* alpha-Isopropylmalate => (2R,3S)-3-Isopropylmalate. (2R,3S)-3-Isopropylmalate <=> alpha-Isopropylmalate (R10170, EC 4.2.1.33). Catalysed by 3-isopropylmalate/(R)-2-methylmalate dehydratase large subunit: DFR88_02400; 3-isopropylmalate/(R)-2-methylmalate dehydratase small subunit: DFR88_02405.
* (2R,3S)-3-Isopropylmalate => 4-Methyl-2-oxopentanoate. (2R,3S)-3-Isopropylmalate + NAD+ <=> 4-Methyl-2-oxopentanoate + CO2 + NADH + H+ (R10052, EC 1.1.1.85). Catalysed by 3-isopropylmalate dehydrogenase: DFR88_06225.
* L-Aspartate <=> Oxaloacetate. L-Aspartate + 2-Oxoglutarate <=> Oxaloacetate + L-Glutamate (R00355, EC 2.6.1.1). Catalysed by aspartate aminotransferase: DFR88_09825.
* L-Glutamate => L-Glutamine. ATP + L-Glutamate + Ammonia <=> ADP + Orthophosphate + L-Glutamine (R00253, EC 6.3.1.2). Catalysed by glutamine synthetase: DFR88_03580, glnA (DFR88_10215).
* Glycine <=> L-Serine. 5,10-Methylenetetrahydrofolate + Glycine + H2O <=> Tetrahydrofolate + L-Serine (R00945, EC 2.1.2.1). Catalysed by glycine hydroxymethyltransferase: DFR88_10020.
* L-Serine => Pyruvate. L-Serine <=> Pyruvate + Ammonia (R00220, EC 4.3.1.19). Catalysed by threonine dehydratase: DFR88_06640.
* (S)-1-Pyrroline-5-carboxylate => L-Proline. L-Proline + NAD+ <=> (S)-1-Pyrroline-5-carboxylate + NADH + H+ (R01248, EC 1.5.1.2). Catalysed by pyrroline-5-carboxylate reductase: DFR88_01630.
* L-Histidinol => L-Histidine. L-Histidinol + 2 NAD+ + H2O <=> L-Histidine + 2 NADH + 2 H+ (R01158, EC 1.1.1.23). Catalysed by histidinol dehydrogenase: hisD.

This pathway is Biosynthesis of amino acids - Metallosphaera sedula Ron 12/II.
KEGG pathway mpru01230
Class: Pathway map

Modules complete in this genome
* Shikimate pathway, phosphoenolpyruvate + erythrose-4P => chorismate (M00022)
* Tryptophan biosynthesis, chorismate => tryptophan (M00023)
* Lysine biosynthesis, mediated by LysW, 2-aminoadipate => lysine (M00031)
* Citrate cycle, first carbon oxidation, oxaloacetate => 2-oxoglutarate (M00010)
* Glycolysis, core module involving three-carbon compounds (M00002)
* PRPP biosynthesis, ribose-5P => PRPP (M00005)
* Threonine biosynthesis, aspartate => homoserine => threonine (M00018)
* Ornithine biosynthesis, mediated by LysW, glutamate => ornithine (M00763)
* Pentose phosphate pathway, archaea, fructose-6P => ribose-5P (M00580)
* Leucine biosynthesis, 2-oxoisovalerate => 2-oxoisocaproate (M00432)
* Arginine biosynthesis, ornithine => arginine (M00844)
